# Metabolic pathways - Rahnella aquatilis CIP 78.65 = ATCC 33071 (part 1 of 10)
KEGG pathway raq01100
Organism: Rahnella aquatilis CIP 78.65 = ATCC 33071 (Prokaryotes > Bacteria > Enterobacteria > Rahnella)
Derived from the reference map by orthology, which does not show that the pathway is active here.
Class: Pathway map

## Fatty acid biosynthesis, elongation (module M00083, complete in this genome)
Step 1: Acetyl-[acyl-carrier protein] + Malonyl-[acyl-carrier protein] <=> Acetoacetyl-[acp]. Acetyl-[acyl-carrier protein] + Malonyl-[acyl-carrier protein] <=> Acetoacetyl-[acp] + CO2 + Acyl-carrier protein (R04355, EC 2.3.1.179, 2.3.1.41). Catalysed by 3-oxoacyl-[acyl-carrier-protein] synthase I: Rahaq2_0976, Rahaq2_1291; 3-oxoacyl-[acyl-carrier-protein] synthase II: Rahaq2_0062, Rahaq2_0979, Rahaq2_2975, Rahaq2_4485.
Step 2: Acetoacetyl-[acp] <=> (3R)-3-Hydroxybutanoyl-[acyl-carrier protein]. (3R)-3-Hydroxybutanoyl-[acyl-carrier protein] + NADP+ <=> Acetoacetyl-[acp] + NADPH + H+ (R04533, EC 1.1.1.100). Catalysed by 3-oxoacyl-[acyl-carrier protein] reductase: Rahaq2_0065, Rahaq2_0978, Rahaq2_1980, Rahaq2_2213, Rahaq2_2977, Rahaq2_4158, Rahaq2_4185.
Step 3: (3R)-3-Hydroxybutanoyl-[acyl-carrier protein] <=> But-2-enoyl-[acyl-carrier protein]. (3R)-3-Hydroxybutanoyl-[acyl-carrier protein] <=> But-2-enoyl-[acyl-carrier protein] + H2O (R04428, EC 4.2.1.59). Catalysed by 3-hydroxyacyl-[acyl-carrier protein] dehydratase / trans-2-decenoyl-[acyl-carrier protein] isomerase: Rahaq2_1605; 3-hydroxyacyl-[acyl-carrier-protein] dehydratase: Rahaq2_0937.
Step 4: But-2-enoyl-[acyl-carrier protein] <=> Butyryl-[acp]. Butyryl-[acp] + NAD+ <=> But-2-enoyl-[acyl-carrier protein] + NADH + H+ (R04429, EC 1.3.1.9). Catalysed by enoyl-[acyl-carrier protein] reductase / trans-2-enoyl-CoA reductase (NAD+): Rahaq2_4723.
Step 5: Butyryl-[acp] + Malonyl-[acyl-carrier protein] <=> 3-Oxohexanoyl-[acp]. Butyryl-[acp] + Malonyl-[acyl-carrier protein] <=> 3-Oxohexanoyl-[acp] + CO2 + Acyl-carrier protein (R04952, EC 2.3.1.179, 2.3.1.41). Catalysed by 3-oxoacyl-[acyl-carrier-protein] synthase I: Rahaq2_0976, Rahaq2_1291; 3-oxoacyl-[acyl-carrier-protein] synthase II: Rahaq2_0062, Rahaq2_0979, Rahaq2_2975, Rahaq2_4485.
Step 6: 3-Oxohexanoyl-[acp] <=> (3R)-3-Hydroxyhexanoyl-[acyl-carrier protein]. (3R)-3-Hydroxyhexanoyl-[acyl-carrier protein] + NADP+ <=> 3-Oxohexanoyl-[acp] + NADPH + H+ (R04953, EC 1.1.1.100). Catalysed by 3-oxoacyl-[acyl-carrier protein] reductase: Rahaq2_0065, Rahaq2_0978, Rahaq2_1980, Rahaq2_2213, Rahaq2_2977, Rahaq2_4158, Rahaq2_4185.
Step 7: (3R)-3-Hydroxyhexanoyl-[acyl-carrier protein] <=> trans-Hex-2-enoyl-[acp]. (3R)-3-Hydroxyhexanoyl-[acyl-carrier protein] <=> trans-Hex-2-enoyl-[acp] + H2O (R04954, EC 4.2.1.59). Catalysed by 3-hydroxyacyl-[acyl-carrier protein] dehydratase / trans-2-decenoyl-[acyl-carrier protein] isomerase: Rahaq2_1605; 3-hydroxyacyl-[acyl-carrier-protein] dehydratase: Rahaq2_0937.
Step 8: trans-Hex-2-enoyl-[acp] <=> Hexanoyl-[acp]. Hexanoyl-[acp] + NAD+ <=> trans-Hex-2-enoyl-[acp] + NADH + H+ (R04955, EC 1.3.1.9). Catalysed by enoyl-[acyl-carrier protein] reductase / trans-2-enoyl-CoA reductase (NAD+): Rahaq2_4723.
Step 9: Hexanoyl-[acp] + Malonyl-[acyl-carrier protein] <=> 3-Oxooctanoyl-[acp]. Hexanoyl-[acp] + Malonyl-[acyl-carrier protein] <=> 3-Oxooctanoyl-[acp] + CO2 + Acyl-carrier protein (R04957, EC 2.3.1.179, 2.3.1.41). Catalysed by 3-oxoacyl-[acyl-carrier-protein] synthase I: Rahaq2_0976, Rahaq2_1291; 3-oxoacyl-[acyl-carrier-protein] synthase II: Rahaq2_0062, Rahaq2_0979, Rahaq2_2975, Rahaq2_4485.
Step 10: 3-Oxooctanoyl-[acp] <=> (3R)-3-Hydroxyoctanoyl-[acyl-carrier protein]. (3R)-3-Hydroxyoctanoyl-[acyl-carrier protein] + NADP+ <=> 3-Oxooctanoyl-[acp] + NADPH + H+ (R04536, EC 1.1.1.100). Catalysed by 3-oxoacyl-[acyl-carrier protein] reductase: Rahaq2_0065, Rahaq2_0978, Rahaq2_1980, Rahaq2_2213, Rahaq2_2977, Rahaq2_4158, Rahaq2_4185.
Step 11: (3R)-3-Hydroxyoctanoyl-[acyl-carrier protein] <=> trans-Oct-2-enoyl-[acp]. (3R)-3-Hydroxyoctanoyl-[acyl-carrier protein] <=> trans-Oct-2-enoyl-[acp] + H2O (R04537, EC 4.2.1.59). Catalysed by 3-hydroxyacyl-[acyl-carrier protein] dehydratase / trans-2-decenoyl-[acyl-carrier protein] isomerase: Rahaq2_1605; 3-hydroxyacyl-[acyl-carrier-protein] dehydratase: Rahaq2_0937.
Step 12: trans-Oct-2-enoyl-[acp] <=> Octanoyl-[acp]. Octanoyl-[acp] + NAD+ <=> trans-Oct-2-enoyl-[acp] + NADH + H+ (R04958, EC 1.3.1.9). Catalysed by enoyl-[acyl-carrier protein] reductase / trans-2-enoyl-CoA reductase (NAD+): Rahaq2_4723.
Step 13: Octanoyl-[acp] + Malonyl-[acyl-carrier protein] <=> 3-Oxodecanoyl-[acp]. Octanoyl-[acp] + Malonyl-[acyl-carrier protein] <=> 3-Oxodecanoyl-[acp] + CO2 + Acyl-carrier protein (R04960, EC 2.3.1.179, 2.3.1.41). Catalysed by 3-oxoacyl-[acyl-carrier-protein] synthase I: Rahaq2_0976, Rahaq2_1291; 3-oxoacyl-[acyl-carrier-protein] synthase II: Rahaq2_0062, Rahaq2_0979, Rahaq2_2975, Rahaq2_4485.
Step 14: 3-Oxodecanoyl-[acp] <=> (3R)-3-Hydroxydecanoyl-[acyl-carrier protein]. (3R)-3-Hydroxydecanoyl-[acyl-carrier protein] + NADP+ <=> 3-Oxodecanoyl-[acp] + NADPH (R04534, EC 1.1.1.100). Catalysed by 3-oxoacyl-[acyl-carrier protein] reductase: Rahaq2_0065, Rahaq2_0978, Rahaq2_1980, Rahaq2_2213, Rahaq2_2977, Rahaq2_4158, Rahaq2_4185.
Step 15: (3R)-3-Hydroxydecanoyl-[acyl-carrier protein] <=> trans-Dec-2-enoyl-[acp]. (3R)-3-Hydroxydecanoyl-[acyl-carrier protein] <=> trans-Dec-2-enoyl-[acp] + H2O (R04535, EC 4.2.1.59). Catalysed by 3-hydroxyacyl-[acyl-carrier protein] dehydratase / trans-2-decenoyl-[acyl-carrier protein] isomerase: Rahaq2_1605; 3-hydroxyacyl-[acyl-carrier-protein] dehydratase: Rahaq2_0937.
Step 16: trans-Dec-2-enoyl-[acp] <=> Decanoyl-[acp]. Decanoyl-[acp] + NAD+ <=> trans-Dec-2-enoyl-[acp] + NADH + H+ (R04961, EC 1.3.1.9). Catalysed by enoyl-[acyl-carrier protein] reductase / trans-2-enoyl-CoA reductase (NAD+): Rahaq2_4723.
Step 17: Decanoyl-[acp] + Malonyl-[acyl-carrier protein] <=> 3-Oxododecanoyl-[acp]. Decanoyl-[acp] + Malonyl-[acyl-carrier protein] <=> 3-Oxododecanoyl-[acp] + CO2 + Acyl-carrier protein (R04963, EC 2.3.1.179, 2.3.1.41). Catalysed by 3-oxoacyl-[acyl-carrier-protein] synthase I: Rahaq2_0976, Rahaq2_1291; 3-oxoacyl-[acyl-carrier-protein] synthase II: Rahaq2_0062, Rahaq2_0979, Rahaq2_2975, Rahaq2_4485.
Step 18: 3-Oxododecanoyl-[acp] <=> (3R)-3-Hydroxydodecanoyl-[acyl-carrier protein]. (3R)-3-Hydroxydodecanoyl-[acyl-carrier protein] + NADP+ <=> 3-Oxododecanoyl-[acp] + NADPH + H+ (R04964, EC 1.1.1.100). Catalysed by 3-oxoacyl-[acyl-carrier protein] reductase: Rahaq2_0065, Rahaq2_0978, Rahaq2_1980, Rahaq2_2213, Rahaq2_2977, Rahaq2_4158, Rahaq2_4185.
Step 19: (3R)-3-Hydroxydodecanoyl-[acyl-carrier protein] <=> trans-Dodec-2-enoyl-[acp]. (3R)-3-Hydroxydodecanoyl-[acyl-carrier protein] <=> trans-Dodec-2-enoyl-[acp] + H2O (R04965, EC 4.2.1.59). Catalysed by 3-hydroxyacyl-[acyl-carrier protein] dehydratase / trans-2-decenoyl-[acyl-carrier protein] isomerase: Rahaq2_1605; 3-hydroxyacyl-[acyl-carrier-protein] dehydratase: Rahaq2_0937.
Step 20: trans-Dodec-2-enoyl-[acp] <=> Dodecanoyl-[acyl-carrier protein]. Dodecanoyl-[acyl-carrier protein] + NAD+ <=> trans-Dodec-2-enoyl-[acp] + NADH + H+ (R04724, EC 1.3.1.9). Catalysed by enoyl-[acyl-carrier protein] reductase / trans-2-enoyl-CoA reductase (NAD+): Rahaq2_4723.
Step 21: Dodecanoyl-[acyl-carrier protein] + Malonyl-[acyl-carrier protein] <=> 3-Oxotetradecanoyl-[acp]. Dodecanoyl-[acyl-carrier protein] + Malonyl-[acyl-carrier protein] <=> 3-Oxotetradecanoyl-[acp] + CO2 + Acyl-carrier protein (R04726, EC 2.3.1.179, 2.3.1.41). Catalysed by 3-oxoacyl-[acyl-carrier-protein] synthase I: Rahaq2_0976, Rahaq2_1291; 3-oxoacyl-[acyl-carrier-protein] synthase II: Rahaq2_0062, Rahaq2_0979, Rahaq2_2975, Rahaq2_4485.
Step 22: 3-Oxotetradecanoyl-[acp] <=> (3R)-3-Hydroxytetradecanoyl-[acyl-carrier protein]. (3R)-3-Hydroxytetradecanoyl-[acyl-carrier protein] + NADP+ <=> 3-Oxotetradecanoyl-[acp] + NADPH + H+ (R04566, EC 1.1.1.100). Catalysed by 3-oxoacyl-[acyl-carrier protein] reductase: Rahaq2_0065, Rahaq2_0978, Rahaq2_1980, Rahaq2_2213, Rahaq2_2977, Rahaq2_4158, Rahaq2_4185.
Step 23: (3R)-3-Hydroxytetradecanoyl-[acyl-carrier protein] <=> trans-Tetradec-2-enoyl-[acp]. (3R)-3-Hydroxytetradecanoyl-[acyl-carrier protein] <=> trans-Tetradec-2-enoyl-[acp] + H2O (R04568, EC 4.2.1.59). Catalysed by 3-hydroxyacyl-[acyl-carrier protein] dehydratase / trans-2-decenoyl-[acyl-carrier protein] isomerase: Rahaq2_1605; 3-hydroxyacyl-[acyl-carrier-protein] dehydratase: Rahaq2_0937.
Step 24: trans-Tetradec-2-enoyl-[acp] <=> Tetradecanoyl-[acp]. Tetradecanoyl-[acp] + NAD+ <=> trans-Tetradec-2-enoyl-[acp] + NADH + H+ (R04966, EC 1.3.1.9). Catalysed by enoyl-[acyl-carrier protein] reductase / trans-2-enoyl-CoA reductase (NAD+): Rahaq2_4723.
Step 25: Tetradecanoyl-[acp] + Malonyl-[acyl-carrier protein] <=> 3-Oxohexadecanoyl-[acp]. Tetradecanoyl-[acp] + Malonyl-[acyl-carrier protein] <=> 3-Oxohexadecanoyl-[acp] + CO2 + Acyl-carrier protein (R04968, EC 2.3.1.179, 2.3.1.41). Catalysed by 3-oxoacyl-[acyl-carrier-protein] synthase I: Rahaq2_0976, Rahaq2_1291; 3-oxoacyl-[acyl-carrier-protein] synthase II: Rahaq2_0062, Rahaq2_0979, Rahaq2_2975, Rahaq2_4485.
Step 26: 3-Oxohexadecanoyl-[acp] <=> (3R)-3-Hydroxypalmitoyl-[acyl-carrier protein]. (3R)-3-Hydroxypalmitoyl-[acyl-carrier protein] + NADP+ <=> 3-Oxohexadecanoyl-[acp] + NADPH + H+ (R04543, EC 1.1.1.100). Catalysed by 3-oxoacyl-[acyl-carrier protein] reductase: Rahaq2_0065, Rahaq2_0978, Rahaq2_1980, Rahaq2_2213, Rahaq2_2977, Rahaq2_4158, Rahaq2_4185.
Step 27: (3R)-3-Hydroxypalmitoyl-[acyl-carrier protein] <=> trans-Hexadec-2-enoyl-[acp]. (3R)-3-Hydroxypalmitoyl-[acyl-carrier protein] <=> trans-Hexadec-2-enoyl-[acp] + H2O (R04544, EC 4.2.1.59). Catalysed by 3-hydroxyacyl-[acyl-carrier protein] dehydratase / trans-2-decenoyl-[acyl-carrier protein] isomerase: Rahaq2_1605; 3-hydroxyacyl-[acyl-carrier-protein] dehydratase: Rahaq2_0937.
Step 28: trans-Hexadec-2-enoyl-[acp] <=> Hexadecanoyl-[acp]. Hexadecanoyl-[acp] + NAD+ <=> trans-Hexadec-2-enoyl-[acp] + NADH + H+ (R04969, EC 1.3.1.9). Catalysed by enoyl-[acyl-carrier protein] reductase / trans-2-enoyl-CoA reductase (NAD+): Rahaq2_4723.

## beta-Oxidation (module M00087, complete in this genome)
Step 1: Palmitoyl-CoA <=> trans-Hexadec-2-enoyl-CoA. Palmitoyl-CoA + FAD <=> trans-Hexadec-2-enoyl-CoA + FADH2 (R01279, EC 1.3.99.-). Catalysed by acyl-CoA dehydrogenase: Rahaq2_1025.
Step 2: trans-Hexadec-2-enoyl-CoA <=> (S)-3-Hydroxyhexadecanoyl-CoA. (S)-3-Hydroxyhexadecanoyl-CoA <=> trans-Hexadec-2-enoyl-CoA + H2O (R04738, EC 4.2.1.17). Catalysed by 3-hydroxyacyl-CoA dehydrogenase / enoyl-CoA hydratase / 3-hydroxybutyryl-CoA epimerase: Rahaq2_1281; 3-hydroxyacyl-CoA dehydrogenase / enoyl-CoA hydratase / 3-hydroxybutyryl-CoA epimerase / enoyl-CoA isomerase: Rahaq2_4267.
Step 3: (S)-3-Hydroxyhexadecanoyl-CoA <=> 3-Oxopalmitoyl-CoA. (S)-3-Hydroxyhexadecanoyl-CoA + NAD+ <=> 3-Oxopalmitoyl-CoA + NADH + H+ (R04737, EC 1.1.1.35). Catalysed by 3-hydroxyacyl-CoA dehydrogenase / enoyl-CoA hydratase / 3-hydroxybutyryl-CoA epimerase: Rahaq2_1281; 3-hydroxyacyl-CoA dehydrogenase / enoyl-CoA hydratase / 3-hydroxybutyryl-CoA epimerase / enoyl-CoA isomerase: Rahaq2_4267.
Step 4: 3-Oxopalmitoyl-CoA <=> Tetradecanoyl-CoA + Acetyl-CoA. Tetradecanoyl-CoA + Acetyl-CoA <=> CoA + 3-Oxopalmitoyl-CoA (R03991, EC 2.3.1.16). Catalysed by acetyl-CoA acyltransferase: Rahaq2_1280, Rahaq2_4268.
Step 5: Tetradecanoyl-CoA <=> trans-Tetradec-2-enoyl-CoA. Tetradecanoyl-CoA + FAD <=> trans-Tetradec-2-enoyl-CoA + FADH2 (R03990, EC 1.3.99.-). Catalysed by acyl-CoA dehydrogenase: Rahaq2_1025.
Step 6: trans-Tetradec-2-enoyl-CoA <=> (S)-3-Hydroxytetradecanoyl-CoA. (S)-3-Hydroxytetradecanoyl-CoA <=> trans-Tetradec-2-enoyl-CoA + H2O (R04740, EC 4.2.1.17). Catalysed by 3-hydroxyacyl-CoA dehydrogenase / enoyl-CoA hydratase / 3-hydroxybutyryl-CoA epimerase: Rahaq2_1281; 3-hydroxyacyl-CoA dehydrogenase / enoyl-CoA hydratase / 3-hydroxybutyryl-CoA epimerase / enoyl-CoA isomerase: Rahaq2_4267.
Step 7: (S)-3-Hydroxytetradecanoyl-CoA <=> 3-Oxotetradecanoyl-CoA. (S)-3-Hydroxytetradecanoyl-CoA + NAD+ <=> 3-Oxotetradecanoyl-CoA + NADH (R04739, EC 1.1.1.35). Catalysed by 3-hydroxyacyl-CoA dehydrogenase / enoyl-CoA hydratase / 3-hydroxybutyryl-CoA epimerase: Rahaq2_1281; 3-hydroxyacyl-CoA dehydrogenase / enoyl-CoA hydratase / 3-hydroxybutyryl-CoA epimerase / enoyl-CoA isomerase: Rahaq2_4267.
Step 8: 3-Oxotetradecanoyl-CoA <=> Lauroyl-CoA + Acetyl-CoA. Lauroyl-CoA + Acetyl-CoA <=> CoA + 3-Oxotetradecanoyl-CoA (R03858, EC 2.3.1.16). Catalysed by acetyl-CoA acyltransferase: Rahaq2_1280, Rahaq2_4268.
Step 9: Lauroyl-CoA <=> 2-trans-Dodecenoyl-CoA. Lauroyl-CoA + FAD <=> 2-trans-Dodecenoyl-CoA + FADH2 (R03857, EC 1.3.99.-). Catalysed by acyl-CoA dehydrogenase: Rahaq2_1025.
Step 10: 2-trans-Dodecenoyl-CoA <=> (S)-3-Hydroxydodecanoyl-CoA. (S)-3-Hydroxydodecanoyl-CoA <=> 2-trans-Dodecenoyl-CoA + H2O (R04170, EC 4.2.1.17). Catalysed by 3-hydroxyacyl-CoA dehydrogenase / enoyl-CoA hydratase / 3-hydroxybutyryl-CoA epimerase: Rahaq2_1281; 3-hydroxyacyl-CoA dehydrogenase / enoyl-CoA hydratase / 3-hydroxybutyryl-CoA epimerase / enoyl-CoA isomerase: Rahaq2_4267.
Step 11: (S)-3-Hydroxydodecanoyl-CoA <=> 3-Oxododecanoyl-CoA. (S)-3-Hydroxydodecanoyl-CoA + NAD+ <=> 3-Oxododecanoyl-CoA + NADH + H+ (R04741, EC 1.1.1.35). Catalysed by 3-hydroxyacyl-CoA dehydrogenase / enoyl-CoA hydratase / 3-hydroxybutyryl-CoA epimerase: Rahaq2_1281; 3-hydroxyacyl-CoA dehydrogenase / enoyl-CoA hydratase / 3-hydroxybutyryl-CoA epimerase / enoyl-CoA isomerase: Rahaq2_4267.
Step 12: 3-Oxododecanoyl-CoA <=> Decanoyl-CoA + Acetyl-CoA. Decanoyl-CoA + Acetyl-CoA <=> CoA + 3-Oxododecanoyl-CoA (R04742, EC 2.3.1.16). Catalysed by acetyl-CoA acyltransferase: Rahaq2_1280, Rahaq2_4268.
Step 13: Decanoyl-CoA <=> trans-Dec-2-enoyl-CoA. Decanoyl-CoA + FAD <=> trans-Dec-2-enoyl-CoA + FADH2 (R04754, EC 1.3.99.-). Catalysed by acyl-CoA dehydrogenase: Rahaq2_1025.
Step 14: trans-Dec-2-enoyl-CoA <=> (S)-Hydroxydecanoyl-CoA. (S)-Hydroxydecanoyl-CoA <=> trans-Dec-2-enoyl-CoA + H2O (R04744, EC 4.2.1.17). Catalysed by 3-hydroxyacyl-CoA dehydrogenase / enoyl-CoA hydratase / 3-hydroxybutyryl-CoA epimerase: Rahaq2_1281; 3-hydroxyacyl-CoA dehydrogenase / enoyl-CoA hydratase / 3-hydroxybutyryl-CoA epimerase / enoyl-CoA isomerase: Rahaq2_4267.
Step 15: (S)-Hydroxydecanoyl-CoA <=> 3-Oxodecanoyl-CoA. Reaction R04743. No gene is listed for this step.
Step 16: 3-Oxodecanoyl-CoA <=> Octanoyl-CoA + Acetyl-CoA. Octanoyl-CoA + Acetyl-CoA <=> CoA + 3-Oxodecanoyl-CoA (R03778, EC 2.3.1.16). Catalysed by acetyl-CoA acyltransferase: Rahaq2_1280, Rahaq2_4268.
Step 17: Octanoyl-CoA <=> trans-Oct-2-enoyl-CoA. Octanoyl-CoA + FAD <=> trans-Oct-2-enoyl-CoA + FADH2 (R03777, EC 1.3.99.-). Catalysed by acyl-CoA dehydrogenase: Rahaq2_1025.
Step 18: trans-Oct-2-enoyl-CoA <=> (S)-3-Hydroxyoctanoyl-CoA. (S)-3-Hydroxyoctanoyl-CoA <=> trans-Oct-2-enoyl-CoA + H2O (R04746, EC 4.2.1.17). Catalysed by 3-hydroxyacyl-CoA dehydrogenase / enoyl-CoA hydratase / 3-hydroxybutyryl-CoA epimerase: Rahaq2_1281; 3-hydroxyacyl-CoA dehydrogenase / enoyl-CoA hydratase / 3-hydroxybutyryl-CoA epimerase / enoyl-CoA isomerase: Rahaq2_4267.
Step 19: (S)-3-Hydroxyoctanoyl-CoA <=> 3-Oxooctanoyl-CoA. (S)-3-Hydroxyoctanoyl-CoA + NAD+ <=> 3-Oxooctanoyl-CoA + NADH + H+ (R04745, EC 1.1.1.35). Catalysed by 3-hydroxyacyl-CoA dehydrogenase / enoyl-CoA hydratase / 3-hydroxybutyryl-CoA epimerase: Rahaq2_1281; 3-hydroxyacyl-CoA dehydrogenase / enoyl-CoA hydratase / 3-hydroxybutyryl-CoA epimerase / enoyl-CoA isomerase: Rahaq2_4267.
Step 20: 3-Oxooctanoyl-CoA <=> Hexanoyl-CoA + Acetyl-CoA. Hexanoyl-CoA + Acetyl-CoA <=> CoA + 3-Oxooctanoyl-CoA (R04747, EC 2.3.1.16). Catalysed by acetyl-CoA acyltransferase: Rahaq2_1280, Rahaq2_4268.
Step 21: Hexanoyl-CoA <=> trans-Hex-2-enoyl-CoA. Hexanoyl-CoA + FAD <=> trans-Hex-2-enoyl-CoA + FADH2 (R04751, EC 1.3.99.-). Catalysed by acyl-CoA dehydrogenase: Rahaq2_1025.
Step 22: trans-Hex-2-enoyl-CoA <=> (S)-Hydroxyhexanoyl-CoA. (S)-Hydroxyhexanoyl-CoA <=> trans-Hex-2-enoyl-CoA + H2O (R04749, EC 4.2.1.17). Catalysed by 3-hydroxyacyl-CoA dehydrogenase / enoyl-CoA hydratase / 3-hydroxybutyryl-CoA epimerase: Rahaq2_1281; 3-hydroxyacyl-CoA dehydrogenase / enoyl-CoA hydratase / 3-hydroxybutyryl-CoA epimerase / enoyl-CoA isomerase: Rahaq2_4267.
Step 23: (S)-Hydroxyhexanoyl-CoA <=> 3-Oxohexanoyl-CoA. (S)-Hydroxyhexanoyl-CoA + NAD+ <=> 3-Oxohexanoyl-CoA + NADH + H+ (R04748, EC 1.1.1.35). Catalysed by 3-hydroxyacyl-CoA dehydrogenase / enoyl-CoA hydratase / 3-hydroxybutyryl-CoA epimerase: Rahaq2_1281; 3-hydroxyacyl-CoA dehydrogenase / enoyl-CoA hydratase / 3-hydroxybutyryl-CoA epimerase / enoyl-CoA isomerase: Rahaq2_4267.
Step 24: 3-Oxohexanoyl-CoA <=> Butanoyl-CoA + Acetyl-CoA. Acetyl-CoA + Butanoyl-CoA <=> CoA + 3-Oxohexanoyl-CoA (R01177, EC 2.3.1.16). Catalysed by acetyl-CoA acyltransferase: Rahaq2_1280, Rahaq2_4268.
Step 25: Butanoyl-CoA <=> Crotonoyl-CoA. Butanoyl-CoA + FAD <=> FADH2 + Crotonoyl-CoA (R01175, EC 1.3.99.-). Catalysed by acyl-CoA dehydrogenase: Rahaq2_1025.
Step 26: Crotonoyl-CoA <=> (S)-3-Hydroxybutanoyl-CoA. (S)-3-Hydroxybutanoyl-CoA <=> Crotonoyl-CoA + H2O (R03026, EC 4.2.1.17). Catalysed by 3-hydroxyacyl-CoA dehydrogenase / enoyl-CoA hydratase / 3-hydroxybutyryl-CoA epimerase: Rahaq2_1281; 3-hydroxyacyl-CoA dehydrogenase / enoyl-CoA hydratase / 3-hydroxybutyryl-CoA epimerase / enoyl-CoA isomerase: Rahaq2_4267.
Step 27: (S)-3-Hydroxybutanoyl-CoA <=> Acetoacetyl-CoA. (S)-3-Hydroxybutanoyl-CoA + NAD+ <=> Acetoacetyl-CoA + NADH + H+ (R01975, EC 1.1.1.35). Catalysed by 3-hydroxyacyl-CoA dehydrogenase / enoyl-CoA hydratase / 3-hydroxybutyryl-CoA epimerase: Rahaq2_1281; 3-hydroxyacyl-CoA dehydrogenase / enoyl-CoA hydratase / 3-hydroxybutyryl-CoA epimerase / enoyl-CoA isomerase: Rahaq2_4267.
Step 28: Acetoacetyl-CoA <=> Acetyl-CoA. 2 Acetyl-CoA <=> CoA + Acetoacetyl-CoA (R00238, EC 2.3.1.16). Catalysed by acetyl-CoA acyltransferase: Rahaq2_1280, Rahaq2_4268.

## Tetrahydrofolate biosynthesis, GTP => THF (module M00126, complete in this genome)
Step 1: GTP <=> Formamidopyrimidine nucleoside triphosphate. GTP + H2O <=> Formamidopyrimidine nucleoside triphosphate (R00428, EC 3.5.4.16). Catalysed by GTP cyclohydrolase IA: Rahaq2_1471.
Step 2: Formamidopyrimidine nucleoside triphosphate <=> 2,5-Diaminopyrimidine nucleoside triphosphate. Formamidopyrimidine nucleoside triphosphate + H2O <=> 2,5-Diaminopyrimidine nucleoside triphosphate + Formate (R05046, EC 3.5.4.16). Catalysed by GTP cyclohydrolase IA: Rahaq2_1471.
Step 3: 2,5-Diaminopyrimidine nucleoside triphosphate <=> 2,5-Diamino-6-(5'-triphosphoryl-3',4'-trihydroxy-2'-oxopentyl)-amino-4-oxopyrimidine (R05048, EC 3.5.4.16). Catalysed by GTP cyclohydrolase IA: Rahaq2_1471.
Step 4: 2,5-Diamino-6-(5'-triphosphoryl-3',4'-trihydroxy-2'-oxopentyl)-amino-4-oxopyrimidine <=> 7,8-Dihydroneopterin 3'-triphosphate. 7,8-Dihydroneopterin 3'-triphosphate + H2O <=> 2,5-Diamino-6-(5'-triphosphoryl-3',4'-trihydroxy-2'-oxopentyl)-amino-4-oxopyrimidine (R04639, EC 3.5.4.16). Catalysed by GTP cyclohydrolase IA: Rahaq2_1471.
Step 5: 7,8-Dihydroneopterin 3'-triphosphate <=> Dihydroneopterin phosphate. 7,8-Dihydroneopterin 3'-triphosphate + H2O <=> Dihydroneopterin phosphate + Diphosphate (R04638, EC 3.6.1.67). Catalysed by dihydroneopterin triphosphate diphosphatase: Rahaq2_1794.
Step 6: Dihydroneopterin phosphate <=> 7,8-Dihydroneopterin. Reaction R04621. No gene is listed for this step.
- Alternative to steps 5-6: 7,8-Dihydroneopterin 3'-triphosphate <=> 7,8-Dihydroneopterin. 7,8-Dihydroneopterin 3'-triphosphate + 3 H2O <=> 7,8-Dihydroneopterin + 3 Orthophosphate (R04620, EC 3.1.3.1). Catalysed by alkaline phosphatase: Rahaq2_2089.
Step 7: 7,8-Dihydroneopterin <=> 6-(Hydroxymethyl)-7,8-dihydropterin. 7,8-Dihydroneopterin <=> Glycolaldehyde + 6-(Hydroxymethyl)-7,8-dihydropterin (R03504, EC 4.1.2.25). Catalysed by 7,8-dihydroneopterin aldolase/epimerase/oxygenase: Rahaq2_0638.
Step 8: 6-(Hydroxymethyl)-7,8-dihydropterin <=> 6-Hydroxymethyl-7,8-dihydropterin diphosphate. ATP + 6-(Hydroxymethyl)-7,8-dihydropterin <=> AMP + 6-Hydroxymethyl-7,8-dihydropterin diphosphate (R03503, EC 2.7.6.3). Catalysed by 2-amino-4-hydroxy-6-hydroxymethyldihydropteridine diphosphokinase: Rahaq2_3753.
Step 9: From the product of step 7: 6-(Hydroxymethyl)-7,8-dihydropterin <=> Dihydropteroate. 6-(Hydroxymethyl)-7,8-dihydropterin + 4-Aminobenzoate <=> Dihydropteroate + H2O (R03066, EC 2.5.1.15). Catalysed by dihydropteroate synthase: Rahaq2_0507.
Step 10: From the product of step 8: 6-Hydroxymethyl-7,8-dihydropterin diphosphate <=> Dihydropteroate. 6-Hydroxymethyl-7,8-dihydropterin diphosphate + 4-Aminobenzoate <=> Diphosphate + Dihydropteroate (R03067, EC 2.5.1.15). Catalysed by dihydropteroate synthase: Rahaq2_0507.
Step 11: Dihydropteroate <=> Dihydrofolate. ATP + Dihydropteroate + L-Glutamate <=> ADP + Orthophosphate + Dihydrofolate (R02237, EC 6.3.2.12, 6.3.2.17). Catalysed by dihydrofolate synthase / folylpolyglutamate synthase: Rahaq2_1305.
Step 12: Dihydrofolate <=> Tetrahydrofolate. Tetrahydrofolate + NAD+ <=> Dihydrofolate + NADH + H+ (R00936, EC 1.5.1.3). Catalysed by dihydrofolate reductase: Rahaq2_3864. Alternatively: Tetrahydrofolate + NADP+ <=> Dihydrofolate + NADPH + H+ (R00939, EC 1.5.1.3). Catalysed by dihydrofolate reductase: Rahaq2_3864.

## Citrate cycle (TCA cycle, Krebs cycle) (module M00009, complete in this genome)
Step 1: Acetyl-CoA + Oxaloacetate <=> Citrate. Citrate + CoA <=> Acetyl-CoA + H2O + Oxaloacetate (R00351, EC 2.3.3.1). Catalysed by citrate synthase: Rahaq2_3185.
Step 2: Citrate <=> Isocitrate. Citrate <=> cis-Aconitate + H2O (R01325, EC 4.2.1.3). Catalysed by aconitate hydratase 2 / 2-methylisocitrate dehydratase: Rahaq2_3786; aconitate hydratase A / 2-methylisocitrate dehydratase: Rahaq2_2074. Then: Isocitrate <=> cis-Aconitate + H2O (R01900, EC 4.2.1.3). Catalysed by aconitate hydratase 2 / 2-methylisocitrate dehydratase: Rahaq2_3786; aconitate hydratase A / 2-methylisocitrate dehydratase: Rahaq2_2074. Alternatively: Citrate <=> Isocitrate (R01324, EC 4.2.1.3). Catalysed by aconitate hydratase 2 / 2-methylisocitrate dehydratase: Rahaq2_3786; aconitate hydratase A / 2-methylisocitrate dehydratase: Rahaq2_2074.
Step 3: Isocitrate <=> 2-Oxoglutarate. Isocitrate + NADP+ <=> Oxalosuccinate + NADPH + H+ (R01899, EC 1.1.1.42). Catalysed by isocitrate dehydrogenase: Rahaq2_2944. Then: Oxalosuccinate <=> 2-Oxoglutarate + CO2 (R00268, EC 1.1.1.42). Catalysed by isocitrate dehydrogenase: Rahaq2_2944. Alternatively: Isocitrate + NADP+ <=> 2-Oxoglutarate + CO2 + NADPH + H+ (R00267, EC 1.1.1.42). Catalysed by isocitrate dehydrogenase: Rahaq2_2944.
Step 4: 2-Oxoglutarate + Enzyme N6-(lipoyl)lysine => [Dihydrolipoyllysine-residue succinyltransferase] S-succinyldihydrolipoyllysine. 2-Oxoglutarate + Thiamin diphosphate <=> 3-Carboxy-1-hydroxypropyl-ThPP + CO2 (R00621, EC 1.2.4.2). Catalysed by 2-oxoglutarate dehydrogenase E1 component: Rahaq2_3180. Then: 3-Carboxy-1-hydroxypropyl-ThPP + Enzyme N6-(lipoyl)lysine <=> [Dihydrolipoyllysine-residue succinyltransferase] S-succinyldihydrolipoyllysine + Thiamin diphosphate (R03316, EC 1.2.4.2). Catalysed by 2-oxoglutarate dehydrogenase E1 component: Rahaq2_3180. Alternatively: 2-Oxoglutarate + Enzyme N6-(lipoyl)lysine <=> [Dihydrolipoyllysine-residue succinyltransferase] S-succinyldihydrolipoyllysine + CO2 (R01700, EC 1.2.4.2). Catalysed by 2-oxoglutarate dehydrogenase E1 component: Rahaq2_3180.
Step 5: [Dihydrolipoyllysine-residue succinyltransferase] S-succinyldihydrolipoyllysine => Succinyl-CoA + Enzyme N6-(dihydrolipoyl)lysine. Succinyl-CoA + Enzyme N6-(dihydrolipoyl)lysine <=> CoA + [Dihydrolipoyllysine-residue succinyltransferase] S-succinyldihydrolipoyllysine (R02570, EC 2.3.1.61). Catalysed by 2-oxoglutarate dehydrogenase E2 component (dihydrolipoamide succinyltransferase): Rahaq2_3179.
Step 6: Enzyme N6-(dihydrolipoyl)lysine <=> Enzyme N6-(lipoyl)lysine. Enzyme N6-(dihydrolipoyl)lysine + NAD+ <=> Enzyme N6-(lipoyl)lysine + NADH + H+ (R07618, EC 1.8.1.4). Catalysed by dihydrolipoyl dehydrogenase: Rahaq2_3799.
Step 7: Succinyl-CoA <=> Succinate. ATP + Succinate + CoA <=> ADP + Orthophosphate + Succinyl-CoA (R00405, EC 6.2.1.5). Catalysed by succinyl-CoA synthetase alpha subunit: Rahaq2_3177; succinyl-CoA synthetase beta subunit: Rahaq2_3178.
Step 8: Succinate <=> Fumarate. Quinone + Succinate <=> Hydroquinone + Fumarate (R02164, EC 1.3.5.1). Catalysed by succinate dehydrogenase flavoprotein subunit: Rahaq2_3182; succinate dehydrogenase iron-sulfur subunit: Rahaq2_3181; succinate dehydrogenase cytochrome b subunit: Rahaq2_3184; succinate dehydrogenase membrane anchor subunit: Rahaq2_3183; succinate dehydrogenase flavoprotein subunit: Rahaq2_0440; succinate dehydrogenase iron-sulfur subunit: Rahaq2_0439; succinate dehydrogenase subunit C: Rahaq2_0438; succinate dehydrogenase subunit D: Rahaq2_0437.
Step 9: Fumarate <=> (S)-Malate. (S)-Malate <=> Fumarate + H2O (R01082, EC 4.2.1.2). Catalysed by fumarate hydratase, class I: Rahaq2_4904; fumarate hydratase, class II: Rahaq2_2324; fumarate hydratase E: Rahaq2_0031.
Step 10: (S)-Malate <=> Oxaloacetate. (S)-Malate + NAD+ <=> Oxaloacetate + NADH + H+ (R00342, EC 1.1.1.37). Catalysed by malate dehydrogenase: Rahaq2_0492. Alternatively: (S)-Malate + Quinone <=> Oxaloacetate + Hydroquinone (R00361, EC 1.1.5.4). Catalysed by malate dehydrogenase (quinone): Rahaq2_0150, Rahaq2_0160.

## De novo purine biosynthesis, PRPP + glutamine => IMP (module M00048, complete in this genome)
Step 1: 5-Phospho-alpha-D-ribose 1-diphosphate + L-Glutamine <=> 5-Phosphoribosylamine. 5-Phosphoribosylamine + Diphosphate + L-Glutamate <=> L-Glutamine + 5-Phospho-alpha-D-ribose 1-diphosphate + H2O (R01072, EC 2.4.2.14). Catalysed by amidophosphoribosyltransferase: Rahaq2_1308.
Step 2: 5-Phosphoribosylamine <=> 5'-Phosphoribosylglycinamide. ATP + 5-Phosphoribosylamine + Glycine <=> ADP + Orthophosphate + 5'-Phosphoribosylglycinamide (R04144, EC 6.3.4.13). Catalysed by phosphoribosylamine---glycine ligase: Rahaq2_4226.
Step 3: 5'-Phosphoribosylglycinamide <=> 5'-Phosphoribosyl-N-formylglycinamide. 10-Formyltetrahydrofolate + 5'-Phosphoribosylglycinamide <=> Tetrahydrofolate + 5'-Phosphoribosyl-N-formylglycinamide (R04325, EC 2.1.2.2). Catalysed by phosphoribosylglycinamide formyltransferase 1: Rahaq2_3350. Alternatively: Formate + ATP + 5'-Phosphoribosylglycinamide <=> ADP + Orthophosphate + 5'-Phosphoribosyl-N-formylglycinamide (R06974, EC 6.3.1.21). Catalysed by phosphoribosylglycinamide formyltransferase 2: Rahaq2_2915.
Step 4: 5'-Phosphoribosyl-N-formylglycinamide <=> 2-(Formamido)-N1-(5'-phosphoribosyl)acetamidine. ATP + 5'-Phosphoribosyl-N-formylglycinamide + L-Glutamine + H2O <=> ADP + Orthophosphate + 2-(Formamido)-N1-(5'-phosphoribosyl)acetamidine + L-Glutamate (R04463, EC 6.3.5.3). Catalysed by phosphoribosylformylglycinamidine synthase: Rahaq2_3500.
Step 5: 2-(Formamido)-N1-(5'-phosphoribosyl)acetamidine <=> Aminoimidazole ribotide. ATP + 2-(Formamido)-N1-(5'-phosphoribosyl)acetamidine <=> ADP + Orthophosphate + Aminoimidazole ribotide (R04208, EC 6.3.3.1). Catalysed by phosphoribosylformylglycinamidine cyclo-ligase: Rahaq2_3349.
Step 6: Aminoimidazole ribotide <=> 5-Carboxyamino-1-(5-phospho-D-ribosyl)imidazole. ATP + Aminoimidazole ribotide + HCO3- <=> ADP + Orthophosphate + 5-Carboxyamino-1-(5-phospho-D-ribosyl)imidazole (R07404, EC 6.3.4.18). Catalysed by 5-(carboxyamino)imidazole ribonucleotide synthase: Rahaq2_3366.
Step 7: 5-Carboxyamino-1-(5-phospho-D-ribosyl)imidazole <=> 1-(5-Phospho-D-ribosyl)-5-amino-4-imidazolecarboxylate (R07405, EC 5.4.99.18). Catalysed by 5-(carboxyamino)imidazole ribonucleotide mutase: Rahaq2_3365.
